# Caprolactam degradation - Klebsiella ornithinolytica B6
KEGG pathway ror00930
Organism: Klebsiella ornithinolytica B6 (Prokaryotes > Bacteria > Enterobacteria > Klebsiella)
Genes are placed on KEGG's reference pathway by orthology. The organism may not use every step.
Class: Metabolism > Xenobiotics biodegradation and metabolism

Reactions:
- epsilon-Caprolactone => 6-Hydroxyhexanoic acid. epsilon-Caprolactone + H2O <=> 6-Hydroxyhexanoic acid (R03751, EC 3.1.1.17). Catalysed by gluconolactonase: RORB6_19625.
- 5-Carboxy-2-pentenoyl-CoA => (3S)-3-Hydroxyadipyl-CoA. 5-Carboxy-2-pentenoyl-CoA + H2O <=> (3S)-3-Hydroxyadipyl-CoA (R06942, EC 4.2.1.17). Catalysed by enoyl-CoA hydratase: RORB6_07520; 3-hydroxyacyl-CoA dehydrogenase / enoyl-CoA hydratase / 3-hydroxybutyryl-CoA epimerase: fadJ (RORB6_00865); 3-hydroxyacyl-CoA dehydrogenase / enoyl-CoA hydratase / 3-hydroxybutyryl-CoA epimerase / enoyl-CoA isomerase: fadB (RORB6_17680).
- (3S)-3-Hydroxyadipyl-CoA => 3-Oxoadipyl-CoA. (3S)-3-Hydroxyadipyl-CoA + NAD+ <=> 3-Oxoadipyl-CoA + NADH + H+ (R06941, EC 1.1.1.35). Catalysed by 3-hydroxyacyl-CoA dehydrogenase / enoyl-CoA hydratase / 3-hydroxybutyryl-CoA epimerase: fadJ; 3-hydroxyacyl-CoA dehydrogenase / enoyl-CoA hydratase / 3-hydroxybutyryl-CoA epimerase / enoyl-CoA isomerase: fadB.
